One subsystem of ATLASmodel_new (apachecolab/GEM-Generation-Pipeline), a genome-scale metabolic model of an organism or community that the file does not name: 24 reactions.
The model file names no subsystems; reactions are grouped by the subsystem or pathway that their identifiers have in BiGG, VMH, KEGG or MetaCyc, so a group may be only a fragment of its pathway.

1. R1054
   NADPH + Oxaloacetate + H+ <-> NADP+|NADP|Nicotinamideadenine dinucleotide phosphate|beta-Nicotinamideadenine dinucleotide phosphate|TPN|Triphosphopyridinenucleotide| + (S)-Malate

2. R1544
   NAD+|NAD|Nicotinamideadenine dinucleotide|DPN|Diphosphopyridinenucleotide|Nadide| + (S)-Malate <-> NADH|DPNH|Reducednicotinamide adenine dinucleotide| + CO2 + Pyruvate + H+

3. R1585
   NADP+|NADP|Nicotinamideadenine dinucleotide phosphate|beta-Nicotinamideadenine dinucleotide phosphate|TPN|Triphosphopyridinenucleotide| + (S)-Malate <-> NADPH + CO2 + Pyruvate + H+

4. R1611
   Oxaloacetate <-> CO2 + Pyruvate

5. R1683
   H2O + NAD+|NAD|Nicotinamideadenine dinucleotide|DPN|Diphosphopyridinenucleotide|Nadide| + Methylglyoxal <-> NADH|DPNH|Reducednicotinamide adenine dinucleotide| + Pyruvate + H+

6. R1742
   H2O + NADP+|NADP|Nicotinamideadenine dinucleotide phosphate|beta-Nicotinamideadenine dinucleotide phosphate|TPN|Triphosphopyridinenucleotide| + Methylglyoxal <-> NADPH + Pyruvate + H+

7. R5719
   H2O + Pyruvate + Ubiquinone <-> CO2 + Acetate + Ubiquinol

8. R117707
   Acetyl-CoA|Acetylcoenzyme A| + Propanoate <-> Acetate + Propanoyl-CoA

9. R127277
   CoA|CoenzymeA|CoA-SH| + Acetate <-> H2O + Acetyl-CoA|Acetylcoenzyme A|

10. R27698
   CoA|CoenzymeA|CoA-SH| + Acetyl adenylate <-> AMP + Acetyl-CoA|Acetylcoenzyme A|

11. R42113
   CoA|CoenzymeA|CoA-SH| + Pyruvate <-> Acetyl-CoA|Acetylcoenzyme A| + Formate

12. R42168
   CoA|CoenzymeA|CoA-SH| + (R)-2-Ethylmalate <-> H2O + Acetyl-CoA|Acetylcoenzyme A| + 2-Oxobutanoate

13. R42169
   CoA|CoenzymeA|CoA-SH| + (S)-Malate <-> H2O + Acetyl-CoA|Acetylcoenzyme A| + Glyoxylate

14. R42184
   CoA|CoenzymeA|CoA-SH| + (R)-2-(n-Propyl)-malate <-> H2O + Acetyl-CoA|Acetylcoenzyme A| + 2-Oxopentanoic acid

15. R127658
   Orthophosphate + Acetate <-> H2O + Acetyl phosphate

16. R60415
   Pyruvate + Nucleoside triphosphate <-> Phosphoenolpyruvate + NDP

17. R137433
   NAD+|NAD|Nicotinamideadenine dinucleotide|DPN|Diphosphopyridinenucleotide|Nadide| + (R)-Lactate <-> NADH|DPNH|Reducednicotinamide adenine dinucleotide| + Pyruvate + H+

18. R1671
   H2O + NAD+|NAD|Nicotinamideadenine dinucleotide|DPN|Diphosphopyridinenucleotide|Nadide| + (S)-Lactaldehyde <-> NADH|DPNH|Reducednicotinamide adenine dinucleotide| + H+ + (S)-Lactate

19. R127346
   Glutathione + (S)-Lactate <-> H2O + (R)-S-Lactoylglutathione

20. R132580
   H2O + Methylglyoxal <-> (S)-Lactate

21. R137437
   NAD+|NAD|Nicotinamideadenine dinucleotide|DPN|Diphosphopyridinenucleotide|Nadide| + (R)-Lactaldehyde <-> NADH|DPNH|Reducednicotinamide adenine dinucleotide| + H+ + Methylglyoxal

22. R137548
   H2O + NAD+|NAD|Nicotinamideadenine dinucleotide|DPN|Diphosphopyridinenucleotide|Nadide| + (R)-Lactaldehyde <-> NADH|DPNH|Reducednicotinamide adenine dinucleotide| + H+ + (R)-Lactate

23. R1071
   NADPH + H+ + Methylglyoxal <-> NADP+|NADP|Nicotinamideadenine dinucleotide phosphate|beta-Nicotinamideadenine dinucleotide phosphate|TPN|Triphosphopyridinenucleotide| + (S)-Lactaldehyde

24. R133377
   H2O + Acetylenedicarboxylate <-> 2-Hydroxyethylenedicarboxylate

Subsystem: Pyruvate metabolism